One subsystem of Lactobacillus kunkeei strain LAdo (Tjmoutinho/Lactobacillus), a genome-scale metabolic model of Apilactobacillus kunkeei: 15 reactions and 17 genes.
The model file names no subsystems; reactions are grouped by the subsystem or pathway that their identifiers have in BiGG, VMH, KEGG or MetaCyc, so a group may be only a fragment of its pathway.

- Oxaloacetate + ITP <-> CO2 + Phosphoenolpyruvate + IDP in the cytosol. ITP:oxaloacetate carboxy-lyase (adding ITP; phosphoenolpyruvate-forming) (EC 4.1.1.32), encoded by 148814_._14_._peg_._651.
- ATP + Pyruvate <-> ADP + Phosphoenolpyruvate + H+ in the cytosol. ATP:pyruvate 2-O-phosphotransferase (EC 2.7.1.40), encoded by 148814_._14_._peg_._719.
- 2-Phospho-D-glycerate <-> H2O + Phosphoenolpyruvate in the cytosol. 2-phospho-D-glycerate hydro-lyase (phosphoenolpyruvate-forming) (EC 4.2.1.11), encoded by 148814_._14_._peg_._358.
- NAD + Phosphate + Glyceraldehyde3-phosphate <-> NADH + H+ + 1,3-Bisphospho-D-glycerate in the cytosol. D-Glyceraldehyde-3-phosphate:NAD+ oxidoreductase(phosphorylating) (EC 1.2.1.12, 1.2.1.59), encoded by 148814_._14_._peg_._355.
- ATP + 3-Phosphoglycerate <-> ADP + 1,3-Bisphospho-D-glycerate in the cytosol. ATP:3-phospho-D-glycerate 1-phosphotransferase (EC 2.7.2.3), encoded by 148814_._14_._peg_._356.
- Oxaloacetate + GTP -> CO2 + GDP + Phosphoenolpyruvate in the cytosol. GTP:oxaloacetate carboxy-lyase (adding GTP;phosphoenolpyruvate-forming) (EC 4.1.1.32), encoded by 148814_._14_._peg_._651.
- NAD + L-Lactate <-> NADH + Pyruvate + H+ in the cytosol. (S)-Lactate:NAD+ oxidoreductase (EC 1.1.1.27), encoded by (148814_._14_._peg_._269 or 148814_._14_._peg_._534) or (148814_._14_._peg_._269 or 148814_._14_._peg_._534).
- Pyruvate + TPP + H+ -> CO2 + 2-Hydroxyethyl-ThPP in the cytosol. pyruvate:thiamin diphosphate acetaldehydetransferase (decarboxylating) (EC 1.2.4.1, 2.2.1.6, 4.1.1.1), encoded by 148814_._14_._peg_._1183.
- Glyceraldehyde3-phosphate <-> Glycerone-phosphate in the cytosol. D-glyceraldehyde-3-phosphate aldose-ketose-isomerase (EC 5.3.1.1), encoded by 148814_._14_._peg_._357.
- ATP + beta-D-Glucose <-> ADP + H+ + beta-D-Glucose 6-phosphate in the cytosol. ATP:beta-D-glucose 6-phosphotransferase (EC 2.7.1.1, 2.7.1.2), encoded by 148814_._14_._peg_._672.
- beta-D-Glucose 6-phosphate <-> D-fructose-6-phosphate in the cytosol. beta-D-Glucose 6-phosphate ketol-isomerase (EC 5.3.1.9), encoded by 148814_._14_._peg_._105.
- D-glucose-6-phosphate <-> beta-D-Glucose 6-phosphate in the cytosol. alpha-D-Glucose 6-phosphate ketol-isomerase (EC 5.1.3.15, 5.3.1.9), encoded by 148814_._14_._peg_._105.
- 2-Phospho-D-glycerate <-> 3-Phosphoglycerate in the cytosol. 2-Phospho-D-glycerate 2,3-phosphomutase (EC 5.4.2.1, 5.4.2.11, 5.4.2.12), encoded by 148814_._14_._peg_._230 or 148814_._14_._peg_._294.
- NAD + Ethanol <-> NADH + H+ + Acetaldehyde in the cytosol. Ethanol:NAD+ oxidoreductase (EC 1.1.1.1, 1.1.1.71), encoded by (148814_._14_._peg_._116 or 148814_._14_._peg_._1237 or 148814_._14_._peg_._976) or (148814_._14_._peg_._116 or 148814_._14_._peg_._1237 or 148814_._14_._peg_._976).
- Glucose-1-phosphate <-> D-glucose-6-phosphate in the cytosol. alpha-D-Glucose 1-phosphate 1,6-phosphomutase (EC 5.4.2.2, 5.4.2.5), encoded by 148814_._14_._peg_._1101.

Genes: 148814_._14_._peg_._651, 148814_._14_._peg_._719, 148814_._14_._peg_._355, 148814_._14_._peg_._105, 148814_._14_._peg_._269, 148814_._14_._peg_._534, 148814_._14_._peg_._357, 148814_._14_._peg_._672, 148814_._14_._peg_._356, 148814_._14_._peg_._230, 148814_._14_._peg_._294, 148814_._14_._peg_._116, 148814_._14_._peg_._1237, 148814_._14_._peg_._976, 148814_._14_._peg_._1183, 148814_._14_._peg_._358, 148814_._14_._peg_._1101

Subsystem: Glycolysis / Gluconeogenesis